156978.6 (emmamglass/ProbioticsAndWomensHealth): Sulfur metabolism
Organism: Corynebacterium imitans
5 reactions and 12 genes.
The model file names no subsystems; reactions are grouped by the subsystem or pathway that their identifiers have in BiGG, VMH, KEGG or MetaCyc, so a group may be only a fragment of its pathway.
Gene identifiers with a prefix, such as dpm:FNV33_05215, appear to be sequence matches in KEGG and can belong to other species.

1. thiosulfate:cyanide sulfurtranserase (rxn01416_c), EC 2.8.1.1
   HCN + H2S2O3 ⇌ Thiocyanate + Sulfite + H+  (cytosol)
   Genes: dpm:FNV33_05215 or cii:CIMIT_10580 or cii:CIMIT_02575 or bri:FDF13_08965 or vas:GT360_00900

2. Phosphoadenylyl-Sulfate Reductase (Thioredoxin) (rxn33736_c), EC 1.8.4.8
   3-phosphoadenylylsulfate + trdrd ⇌ Adenosine 3-5-bisphosphate + H+ + Sulfite + trdox  (cytosol)
   Genes: cii:CIMIT_10725 or chm:B842_11760

3. Sulfite Reductase (Ferredoxin) (rxn32796_c), EC 1.8.7.1
   6 H+ + Sulfite + 6 Reducedferredoxin ⇌ H2S + 3 H2O + 6 Oxidizedferredoxin  (cytosol)
   Genes: cii:CIMIT_10735

4. alkanesulfonate, reduced-FMN:oxygen oxidoreductase (rxn07204_c), EC 1.14.14.5
   Alkanesulfonate + O2 + FMNH2 ⇌ RCHO + H2O + FMN + Sulfite  (cytosol)
   Genes: pam:PANA_1376 or cii:CIMIT_06925

5. 3'-Phospho-5'-Adenylyl Sulfate 3'-Phosphohydrolase (rxn33222_c), EC 3.1.3.7
   H2O + 3-phosphoadenylylsulfate → Phosphate + APS  (cytosol)
   Genes: cii:CIMIT_03385 or cii:CIMIT_07570